Organism: Escherichia coli
Category: Metabolite Pathway / Metabolic

Summary:
Phospholipids are membrane components in E. coli. The major phospholipids of E. coli are phosphatidylethanolamine, phosphatidylglycerol, and cardiolipin. All phospholipids contain sn-glycerol-3-phosphate esterified with fatty acids at the sn-1 and sn-2 positions. The reaction starts from a glycerone phosphate (dihydroxyacetone phosphate) produced in glycolysis. The glycerone phosphate is transformed into an sn-glycerol 3-phosphate (glycerol 3 phosphate) by NADPH-driven glycerol-3-phosphate dehydrogenase. sn-Glycerol 3-phosphate is transformed to a 1-acyl-sn-glycerol 3-phosphate (lysophosphatidic acid). This can be achieved by an sn-glycerol-3-phosphate acyltransferase that interacts either with a long-chain acyl-CoA or with an acyl-[acp]. The 1-acyl-sn-glycerol 3-phosphate is transformed into a 1,2-diacyl-sn-glycerol 3-phosphate (phosphatidic acid) through a 1-acylglycerol-3-phosphate O-acyltransferase. This compound is then converted into a CPD-diacylglycerol through a CTP phosphatidate cytididyltransferase. CPD-diacylglycerol can be transformed either into an L-1-phosphatidylserine or an L-1-phosphatidylglycerol-phosphate through a phosphatidylserine synthase or a phosphatidylglycerophosphate synthase, respectively. The L-1-phosphatidylserine transforms into L-1-phosphatidylethanolamine through a phosphatidylserine decarboxylase. On the other hand, L-1-phosphatidylglycerol-phosphate gets transformed into an L-1-phosphatidyl-glycerol through a phosphatidylglycerophosphatase. These 2 products combine to produce a cardiolipin and an ethanolamine. The L-1 phosphatidyl-glycerol can also interact with cardiolipin synthase resulting in a glycerol and a cardiolipin.

Proteins:
1-acyl-sn-glycerol-3-phosphate acyltransferase (plsC, P26647); Glycerol-3-phosphate dehydrogenase [NAD(P)+] (gpsA, P0A6S7); Phosphatidylglycerophosphatase A (pgpA, P18200); CDP-diacylglycerol--serine O-phosphatidyltransferase (pssA, P23830); Acyl carrier protein (acpP, P0A6A8); Glycerol-3-phosphate acyltransferase (plsB, P0A7A7); CDP-diacylglycerol--glycerol-3-phosphate 3-phosphatidyltransferase (pgsA, P0ABF8); cardiolipin synthase c (clsC, P75919); Phosphatidate cytidylyltransferase (cdsA, P0ABG1); Phosphatidylglycerophosphatase B (pgpB, P0A924)

Metabolites:
CDP-DG(19:1(9Z)/18:1(9Z)); CL(18:1(9Z)/16:0/17:0cycw7c/18:1(9Z)); Coenzyme A; Cytidine monophosphate; Cytidine triphosphate; DG(19:1(9Z)/18:1(9Z)/0:0); Dihydroxyacetone phosphate; Ethanolamine; Glycerol 3-phosphate; Hydrogen Ion; L-Serine; LPA(18:1(9Z)/0:0); NADP; NADPH; Octadecenoyl-CoA (N-C18:1CoA); PE(16:0/17:0cycw7c); PG(18:1(9Z)/18:1(9Z)); PGP(18:1(9Z)/18:1(9Z)); PS(19:iso/18:1(9Z)); Phosphate; Pyrophosphate; Stearoyl-CoA; Water

Reactions:
1. Dihydroxyacetone phosphate + Hydrogen Ion + NADPH => NADP + Glycerol 3-phosphate; catalysed by glycerol-3-phosphate dehydrogenase (aerobic) (gpsA); EC 1.1.1.94
2. Acyl carrier protein (acpP) + Glycerol 3-phosphate => Acyl carrier protein (acpP) + LPA(18:1(9Z)/0:0); catalysed by Glycerol-3-phosphate acyltransferase (plsB)
3. LPA(18:1(9Z)/0:0) + Stearoyl-CoA => Coenzyme A + DG(19:1(9Z)/18:1(9Z)/0:0); catalysed by 1-acyl-sn-glycerol-3-phosphate acyltransferase (plsC)
4. Cytidine triphosphate + Hydrogen Ion + DG(19:1(9Z)/18:1(9Z)/0:0) => CDP-DG(19:1(9Z)/18:1(9Z)) + Pyrophosphate; catalysed by Phosphatidate cytidylyltransferase (cdsA)
5. CDP-DG(19:1(9Z)/18:1(9Z)) + Glycerol 3-phosphate => Cytidine monophosphate + Hydrogen Ion + PGP(18:1(9Z)/18:1(9Z)); catalysed by CDP-diacylglycerol--glycerol-3-phosphate 3-phosphatidyltransferase (pgsA)
6. Water + PGP(18:1(9Z)/18:1(9Z)) => PG(18:1(9Z)/18:1(9Z)) + Phosphate; catalysed by phosphatidylglycerophosphatase (pgpB, pgpA)
7. PG(18:1(9Z)/18:1(9Z)) + PE(16:0/17:0cycw7c) => Ethanolamine + CL(18:1(9Z)/16:0/17:0cycw7c/18:1(9Z)); catalysed by cardiolipin synthase c (clsC)
8. CDP-DG(19:1(9Z)/18:1(9Z)) + L-Serine => Cytidine monophosphate + Hydrogen Ion + PS(19:iso/18:1(9Z)); catalysed by CDP-diacylglycerol--serine O-phosphatidyltransferase (pssA)
9. Acyl carrier protein (acpP) + LPA(18:1(9Z)/0:0) => Acyl carrier protein (acpP) + DG(19:1(9Z)/18:1(9Z)/0:0); catalysed by 1-acyl-sn-glycerol-3-phosphate acyltransferase (plsC)
10. Octadecenoyl-CoA (N-C18:1CoA) + Glycerol 3-phosphate => Coenzyme A + LPA(18:1(9Z)/0:0); catalysed by Glycerol-3-phosphate acyltransferase (plsB)

Linked pathways:
glycolysis and pyruvate dehydrogenase (SMP00807)

References:
PMID 26443744, PMID 8041620, PMID 9278503, PMID 16738553, PMID 10074094, PMID 6251087, PMID 6997313, PMID 1557036, PMID 2995358, PMID 2002065, PMID 9205837, PMID 3042771, PMID 7610040, PMID 3003065, PMID 8195097, PMID 9097040, PMID 2846511, PMID 8940025

Pathway: Phospholipid Biosynthesis CL(18:1(9Z)/16:0/17:0cycw7/18:1(9Z)) (SMP0001601, PW001586)